Aromatic Compound degradation in an organism or community that the file does not name
Subsystem of CL_bin_20_pep (JianfengLiu1/Biohydrogen_GEMs_iMeta), a genome-scale metabolic model of an organism or community that the file does not name. It holds 5 reactions.
The model file names no subsystems; reactions are grouped by the subsystem or pathway that their identifiers have in BiGG, VMH, KEGG or MetaCyc, so a group may be only a fragment of its pathway.

1. Benzoate CoA ligase (BCOALIG), EC 6.2.1.25
   ATP + Benzoate + CoA + 4 H+ → AMP + Benzoyl-CoA + Diphosphate  (cytosol)

2. Benzoylsuccinyl-CoA thiolase (BSCT)
   CoA + 4 H+ + O-Succinylbenzoyl-CoA ⇌ Benzoyl-CoA + Succinyl-CoA  (cytosol)

3. Succinyl:4-hydroxybenzoate CoA transferase (SUCBZT2)
   4-Hydroxybenzoate + Succinyl-CoA ⇌ 4 hydroxybenoyl CoA + Succinate  (cytosol)

4. 4-hydroxybenzoylCoA reducatse (4HBZR)
   4 hydroxybenoyl CoA + Ferredoxin (reduced form 4:2) + 6 H+ → Ferredoxin (oxidized form 4:2) + Benzoyl-CoA + H2O  (cytosol)

5. 4-hydroxybenzaldehyde dehydrogenase (VNDH_2), EC 1.2.1.28, 1.2.1.64
   4-Hydroxybenzaldehyde + H2O + NAD+ ⇌ 4-Hydroxybenzoate + 2 H+ + NADH  (cytosol)